Cardiolipin Biosynthesis CL(i-13:0/i-22:0/a-17:0/i-18:0) (SMP0060246, PW061196)

Organism: Homo sapiens
Category: Disease

Summary
Cardiolipin (CL) is an important component of the inner mitochondrial membrane where it constitutes about 20% of the total lipid composition. It is essential for the optimal function of numerous enzymes that are involved in mitochondrial energy metabolism. (Wikipedia) Cardiolipin biosynthesis occurs mainly in the mitochondria, but there also exists an alternative synthesis route for CDP-diacylglycerol that takes place in the endoplasmic reticulum. This second route may supplement this pathway. All membrane-localized enzymes are coloured dark green in the image. First, dihydroxyacetone phosphate (or glycerone phosphate) from glycolysis is used by the cytosolic enzyme glycerol-3-phosphate dehydrogenase [NAD(+)] to synthesize sn-glycerol 3-phosphate. Second, the mitochondrial outer membrane enzyme glycerol-3-phosphate acyltransferase esterifies an acyl-group to the sn-1 position of sn-glycerol 3-phosphate to form 1-acyl-sn-glycerol 3-phosphate (lysophosphatidic acid or LPA). Third, the enzyme 1-acyl-sn-glycerol-3-phosphate acyltransferase converts LPA into phosphatidic acid (PA or 1,2-diacyl-sn-glycerol 3-phosphate) by esterifying an acyl-group to the sn-2 position of the glycerol backbone. PA is then transferred to the inner mitochondrial membrane to continue cardiolipin synthesis. Fourth, magnesium-dependent phosphatidate cytidylyltransferase catalyzes the conversion of PA into CDP-diacylglycerol. Fifth, CDP-diacylglycerol--glycerol-3-phosphate 3-phosphatidyltransferase synthesizes phosphatidylglycerophosphate (PGP). Sixth, phosphatidylglycerophosphatase and protein-tyrosine phosphatase dephosphorylates PGP to form phosphatidylglycerol (PG). Last, cardiolipin synthase catalyzes the synthesis of cardiolipin by transferring a phosphatidyl group from a second CDP-diacylglycerol to PG. It requires a divalent metal cation cofactor. Newly synthesized cardiolipins undergo remodeling, a process carried out by the enzyme tafazzin. A mutated tafazzin gene disrupts this post-synthetic remodeling and causes Barth syndrome (BTHS), an X-linked human disease (PMID: 16973164). BTHS patients seem to lack acyl specificity and consequently, many potential cardiolipin species can exist (PMID: 16226238).

Steps
1. NADH + Dihydroxyacetone phosphate + Hydrogen Ion => NAD + Glycerol 3-phosphate; catalysed by Glycerol-3-phosphate dehydrogenase [NAD(+)], cytoplasmic (GPD1)
2. Isotridecanoyl-CoA + Glycerol 3-phosphate => Coenzyme A + LPA(i-13:0/0:0); catalysed by Glycerol-3-phosphate acyltransferase 1, mitochondrial (GPAM)
3. LPA(i-13:0/0:0) + Isodocosanoyl-CoA => Coenzyme A + PA(i-13:0/i-22:0); catalysed by 1-acyl-sn-glycerol-3-phosphate acyltransferase epsilon (AGPAT5)
4. Cytidine triphosphate + PA(i-13:0/i-22:0) => CDP-DG(i-13:0/i-22:0) + Pyrophosphate; catalysed by Phosphatidate cytidylyltransferase 2 (CDS2); EC 2.7.7.41
5. CDP-DG(i-13:0/i-22:0) + Glycerol 3-phosphate => Cytidine monophosphate + PGP(i-13:0/i-22:0); catalysed by CDP-diacylglycerol--glycerol-3-phosphate 3-phosphatidyltransferase, mitochondrial (PGS1); EC 2.7.8.5
6. Water + PGP(i-13:0/i-22:0) => PG(i-13:0/i-22:0) + Phosphate; catalysed by Phosphatidylglycerophosphatase and protein-tyrosine phosphatase 1 (PTPMT1)
7. CDP-DG(a-17:0/i-18:0) + PG(i-13:0/i-22:0) => Cytidine monophosphate + CL(i-13:0/i-22:0/a-17:0/i-18:0); catalysed by Cardiolipin synthase (CRLS1)

Linked pathways
Glycolysis via Dihydroxyacetone phosphate

Proteins
Phosphatidate cytidylyltransferase 2 (CDS2, O95674); Cardiolipin synthase (CRLS1, Q9UJA2); CDP-diacylglycerol--glycerol-3-phosphate 3-phosphatidyltransferase, mitochondrial (PGS1, Q32NB8); Glycerol-3-phosphate acyltransferase 1, mitochondrial (GPAM, Q9HCL2); Glycerol-3-phosphate dehydrogenase [NAD(+)], cytoplasmic (GPD1, P21695); Phosphatidylglycerophosphatase and protein-tyrosine phosphatase 1 (PTPMT1, Q8WUK0); 1-acyl-sn-glycerol-3-phosphate acyltransferase epsilon (AGPAT5, Q9NUQ2)

Metabolites
CDP-DG(a-17:0/i-18:0); CDP-DG(i-13:0/i-22:0); CL(i-13:0/i-22:0/a-17:0/i-18:0); Coenzyme A; Cytidine monophosphate; Cytidine triphosphate; Dihydroxyacetone phosphate; Glycerol 3-phosphate; Hydrogen Ion; Isodocosanoyl-CoA; Isotridecanoyl-CoA; LPA(i-13:0/0:0); NAD; NADH; PA(i-13:0/i-22:0); PG(i-13:0/i-22:0); PGP(i-13:0/i-22:0); Phosphate; Pyrophosphate; Water

References
PMID 16678169, PMID 21173190, PMID 22409430, PMID 18238778, PMID 16460752, PMID 24549054, PMID 7772607, PMID 14702039, PMID 17974005